iAP1008 (ZenglerLab/AspergillusGEM): Transport Endoplasmic Reticular
Organism: an organism or community that the file does not name
16 reactions and 12 genes.

reaction | equation | compartment | EC | gene rule | PMID
6PGLter: 6 phospho D glucono 1 5 lactone endoplasmic reticular transport via diffusion | 6-phospho-D-glucono-1,5-lactone [_c] <=> 6-phospho-D-glucono-1,5-lactone [_r] | several | - | - | -
CER1_24ter: Ceramide 1  C24  endoplasmic reticular transport | Ceramide 1 Sphinganinen C240 [_c] <=> Ceramide 1 Sphinganinen C240 [_r] | several | - | - | -
CER1_26ter: Ceramide 1  C26  endoplasmic reticular transport | Ceramide 1 Sphinganinen C260 [_c] <=> Ceramide 1 Sphinganinen C260 [_r] | several | - | - | -
CER2_24ter: Ceramide 2  C24  endoplasmic reticular transport | Ceramide 2 Phytosphingosinen C240 [_c] <=> Ceramide 2 Phytosphingosinen C240 [_r] | several | - | - | -
CER2_26ter: Ceramide 2  C26  endoplasmic reticular transport | Ceramide 2 Phytosphingosinen C260 [_c] <=> Ceramide 2 Phytosphingosinen C260 [_r] | several | - | - | -
DOLPt2er: Dolichol phosphate endoplasmic reticular transport via proton symport | H+ [_c] + Dolichol phosphate [_c] <=> H+ [_r] + Dolichol phosphate [_r] | several | - | - | -
ERGSTter: Ergosterol endoplasmic reticular transport | Ergosterol [_r] <=> Ergosterol [_c] | several | - | APT_8557 or APT_85659 or APT_8625 or APT_8287 or APT_8480 or APT_9654 or APT_9654 or APT_8549 or APT_1836 or APT_678 or APT_531 or APT_8480 or APT_8480 or APT_678 or APT_9960 or APT_8480 | -
ERGTETROLter: Ergosta 5 6 22 24  28  tetraen 3beta ol endoplamic reticular transport | Ergosta 5 7 22 24 28 tetraen 3beta ol [_c] <=> Ergosta 5 7 22 24 28 tetraen 3beta ol [_r] | several | - | - | -
G6Pter: Glucose 6 phosphate endoplasmic reticular transport via diffusion | D-Glucose 6-phosphate [_c] <=> D-Glucose 6-phosphate [_r] | several | - | - | -
H2Oter: H2O endoplasmic reticulum transport | H2O [_c] <=> H2O [_r] | several | - | APT_9725 | -
MANNANter: Mannan endoplasmic reticulum transport via diffusion | Mannan [_c] <=> Mannan [_r] | several | - | - | -
O2ter: O2  transport  endoplasmic reticulum | O2 [_c] <=> O2 [_r] | several | - | - | -
PSPH1Pter: Phytosphinganine 1 phosphate endoplasmic reticular transport | Phytosphingosine 1 phosphate [_c] => Phytosphingosine 1 phosphate [_r] | several | - | - | -
SPH1Pter: Sphinganine 1 phosphate endoplasmic reticular transport | Sphinganine 1 phosphate [_c] => Sphinganine 1 phosphate [_r] | several | - | - | -
SQ23EPXter: Squalene 2 3 epoxide endoplamic reticular transport | S Squalene 2 3 epoxide [_r] <=> S Squalene 2 3 epoxide [_c] | several | - | - | -
SQLter: Squalene endoplamic reticular transport | Squalene [_c] <=> Squalene [_r] | several | - | - | -

Genes: APT_8557, APT_85659, APT_8625, APT_8287, APT_8480, APT_9654, APT_8549, APT_1836, APT_678, APT_531, APT_9960, APT_9725